Metabolic pathways - Pyxicephalus adspersus (African bullfrog) (part 1 of 11)
KEGG pathway pads01100
Organism: Pyxicephalus adspersus (African bullfrog) (Eukaryotes > Animals > Amphibians > Anura)
Genes are placed on KEGG's reference pathway by orthology. The organism may not use every step.
Only part of this genome's gene assignments is listed here.
Class: Pathway map

Fatty acid biosynthesis, elongation (module M00083, complete in this genome):
(1) Acetyl-[acyl-carrier protein] + Malonyl-[acyl-carrier protein] <=> Acetoacetyl-[acp]. Acetyl-[acyl-carrier protein] + Malonyl-[acyl-carrier protein] <=> Acetoacetyl-[acp] + CO2 + Acyl-carrier protein (R04355, EC 2.3.1.179, 2.3.1.85). Catalysed by fatty acid synthase, animal type: FASN (140325511); 3-oxoacyl-[acyl-carrier-protein] synthase II: OXSM (140331401).
(2) Acetoacetyl-[acp] <=> (3R)-3-Hydroxybutanoyl-[acyl-carrier protein]. (3R)-3-Hydroxybutanoyl-[acyl-carrier protein] + NADP+ <=> Acetoacetyl-[acp] + NADPH + H+ (R04533, EC 2.3.1.85, 1.1.1.-). Catalysed by fatty acid synthase, animal type: FASN; carbonyl reductase 4 / 3-oxoacyl-[acyl-carrier protein] reductase beta subunit: CBR4 (140326965).
(3) (3R)-3-Hydroxybutanoyl-[acyl-carrier protein] <=> But-2-enoyl-[acyl-carrier protein]. (3R)-3-Hydroxybutanoyl-[acyl-carrier protein] <=> But-2-enoyl-[acyl-carrier protein] + H2O (R04428, EC 2.3.1.85, 4.2.1.-). Catalysed by fatty acid synthase, animal type: FASN; 3-hydroxyacyl-thioester dehydratase, animal type: HTD2 (140337243).
(4) But-2-enoyl-[acyl-carrier protein] <=> Butyryl-[acp]. Butyryl-[acp] + NADP+ <=> But-2-enoyl-[acyl-carrier protein] + NADPH + H+ (R04430, EC 2.3.1.85, 1.3.1.-). Catalysed by fatty acid synthase, animal type: FASN; mitochondrial enoyl-[acyl-carrier protein] reductase / trans-2-enoyl-CoA reductase: 140328939, MECR (140336810).
(5) Butyryl-[acp] + Malonyl-[acyl-carrier protein] <=> 3-Oxohexanoyl-[acp]. Butyryl-[acp] + Malonyl-[acyl-carrier protein] <=> 3-Oxohexanoyl-[acp] + CO2 + Acyl-carrier protein (R04952, EC 2.3.1.179, 2.3.1.85). Catalysed by fatty acid synthase, animal type: FASN; 3-oxoacyl-[acyl-carrier-protein] synthase II: OXSM.
(6) 3-Oxohexanoyl-[acp] <=> (3R)-3-Hydroxyhexanoyl-[acyl-carrier protein]. (3R)-3-Hydroxyhexanoyl-[acyl-carrier protein] + NADP+ <=> 3-Oxohexanoyl-[acp] + NADPH + H+ (R04953, EC 2.3.1.85, 1.1.1.-). Catalysed by fatty acid synthase, animal type: FASN; carbonyl reductase 4 / 3-oxoacyl-[acyl-carrier protein] reductase beta subunit: CBR4.
(7) (3R)-3-Hydroxyhexanoyl-[acyl-carrier protein] <=> trans-Hex-2-enoyl-[acp]. (3R)-3-Hydroxyhexanoyl-[acyl-carrier protein] <=> trans-Hex-2-enoyl-[acp] + H2O (R04954, EC 2.3.1.85, 4.2.1.-). Catalysed by fatty acid synthase, animal type: FASN; 3-hydroxyacyl-thioester dehydratase, animal type: HTD2.
(8) trans-Hex-2-enoyl-[acp] <=> Hexanoyl-[acp]. Hexanoyl-[acp] + NADP+ <=> trans-Hex-2-enoyl-[acp] + NADPH + H+ (R04956, EC 2.3.1.85, 1.3.1.-). Catalysed by fatty acid synthase, animal type: FASN; mitochondrial enoyl-[acyl-carrier protein] reductase / trans-2-enoyl-CoA reductase: 140328939, MECR.
(9) Hexanoyl-[acp] + Malonyl-[acyl-carrier protein] <=> 3-Oxooctanoyl-[acp]. Hexanoyl-[acp] + Malonyl-[acyl-carrier protein] <=> 3-Oxooctanoyl-[acp] + CO2 + Acyl-carrier protein (R04957, EC 2.3.1.179, 2.3.1.85). Catalysed by fatty acid synthase, animal type: FASN; 3-oxoacyl-[acyl-carrier-protein] synthase II: OXSM.
(10) 3-Oxooctanoyl-[acp] <=> (3R)-3-Hydroxyoctanoyl-[acyl-carrier protein]. (3R)-3-Hydroxyoctanoyl-[acyl-carrier protein] + NADP+ <=> 3-Oxooctanoyl-[acp] + NADPH + H+ (R04536, EC 2.3.1.85, 1.1.1.-). Catalysed by fatty acid synthase, animal type: FASN; carbonyl reductase 4 / 3-oxoacyl-[acyl-carrier protein] reductase beta subunit: CBR4.
(11) (3R)-3-Hydroxyoctanoyl-[acyl-carrier protein] <=> trans-Oct-2-enoyl-[acp]. (3R)-3-Hydroxyoctanoyl-[acyl-carrier protein] <=> trans-Oct-2-enoyl-[acp] + H2O (R04537, EC 2.3.1.85, 4.2.1.-). Catalysed by fatty acid synthase, animal type: FASN; 3-hydroxyacyl-thioester dehydratase, animal type: HTD2.
(12) trans-Oct-2-enoyl-[acp] <=> Octanoyl-[acp]. Octanoyl-[acp] + NADP+ <=> trans-Oct-2-enoyl-[acp] + NADPH + H+ (R04959, EC 2.3.1.85, 1.3.1.-). Catalysed by fatty acid synthase, animal type: FASN; mitochondrial enoyl-[acyl-carrier protein] reductase / trans-2-enoyl-CoA reductase: 140328939, MECR.
(13) Octanoyl-[acp] + Malonyl-[acyl-carrier protein] <=> 3-Oxodecanoyl-[acp]. Octanoyl-[acp] + Malonyl-[acyl-carrier protein] <=> 3-Oxodecanoyl-[acp] + CO2 + Acyl-carrier protein (R04960, EC 2.3.1.179, 2.3.1.85). Catalysed by fatty acid synthase, animal type: FASN; 3-oxoacyl-[acyl-carrier-protein] synthase II: OXSM.
(14) 3-Oxodecanoyl-[acp] <=> (3R)-3-Hydroxydecanoyl-[acyl-carrier protein]. (3R)-3-Hydroxydecanoyl-[acyl-carrier protein] + NADP+ <=> 3-Oxodecanoyl-[acp] + NADPH (R04534, EC 2.3.1.85, 1.1.1.-). Catalysed by fatty acid synthase, animal type: FASN; carbonyl reductase 4 / 3-oxoacyl-[acyl-carrier protein] reductase beta subunit: CBR4.
(15) (3R)-3-Hydroxydecanoyl-[acyl-carrier protein] <=> trans-Dec-2-enoyl-[acp]. (3R)-3-Hydroxydecanoyl-[acyl-carrier protein] <=> trans-Dec-2-enoyl-[acp] + H2O (R04535, EC 2.3.1.85, 4.2.1.-). Catalysed by fatty acid synthase, animal type: FASN; 3-hydroxyacyl-thioester dehydratase, animal type: HTD2.
(16) trans-Dec-2-enoyl-[acp] <=> Decanoyl-[acp]. Decanoyl-[acp] + NADP+ <=> trans-Dec-2-enoyl-[acp] + NADPH + H+ (R04962, EC 2.3.1.85, 1.3.1.-). Catalysed by fatty acid synthase, animal type: FASN; mitochondrial enoyl-[acyl-carrier protein] reductase / trans-2-enoyl-CoA reductase: 140328939, MECR.
(17) Decanoyl-[acp] + Malonyl-[acyl-carrier protein] <=> 3-Oxododecanoyl-[acp]. Decanoyl-[acp] + Malonyl-[acyl-carrier protein] <=> 3-Oxododecanoyl-[acp] + CO2 + Acyl-carrier protein (R04963, EC 2.3.1.179, 2.3.1.85). Catalysed by fatty acid synthase, animal type: FASN; 3-oxoacyl-[acyl-carrier-protein] synthase II: OXSM.
(18) 3-Oxododecanoyl-[acp] <=> (3R)-3-Hydroxydodecanoyl-[acyl-carrier protein]. (3R)-3-Hydroxydodecanoyl-[acyl-carrier protein] + NADP+ <=> 3-Oxododecanoyl-[acp] + NADPH + H+ (R04964, EC 2.3.1.85, 1.1.1.-). Catalysed by fatty acid synthase, animal type: FASN; carbonyl reductase 4 / 3-oxoacyl-[acyl-carrier protein] reductase beta subunit: CBR4.
(19) (3R)-3-Hydroxydodecanoyl-[acyl-carrier protein] <=> trans-Dodec-2-enoyl-[acp]. (3R)-3-Hydroxydodecanoyl-[acyl-carrier protein] <=> trans-Dodec-2-enoyl-[acp] + H2O (R04965, EC 2.3.1.85, 4.2.1.-). Catalysed by fatty acid synthase, animal type: FASN; 3-hydroxyacyl-thioester dehydratase, animal type: HTD2.
(20) trans-Dodec-2-enoyl-[acp] <=> Dodecanoyl-[acyl-carrier protein]. Dodecanoyl-[acyl-carrier protein] + NADP+ <=> trans-Dodec-2-enoyl-[acp] + NADPH + H+ (R04725, EC 2.3.1.85, 1.3.1.-). Catalysed by fatty acid synthase, animal type: FASN; mitochondrial enoyl-[acyl-carrier protein] reductase / trans-2-enoyl-CoA reductase: 140328939, MECR.
(21) Dodecanoyl-[acyl-carrier protein] + Malonyl-[acyl-carrier protein] <=> 3-Oxotetradecanoyl-[acp]. Dodecanoyl-[acyl-carrier protein] + Malonyl-[acyl-carrier protein] <=> 3-Oxotetradecanoyl-[acp] + CO2 + Acyl-carrier protein (R04726, EC 2.3.1.179, 2.3.1.85). Catalysed by fatty acid synthase, animal type: FASN; 3-oxoacyl-[acyl-carrier-protein] synthase II: OXSM.
(22) 3-Oxotetradecanoyl-[acp] <=> (3R)-3-Hydroxytetradecanoyl-[acyl-carrier protein]. (3R)-3-Hydroxytetradecanoyl-[acyl-carrier protein] + NADP+ <=> 3-Oxotetradecanoyl-[acp] + NADPH + H+ (R04566, EC 2.3.1.85, 1.1.1.-). Catalysed by fatty acid synthase, animal type: FASN; carbonyl reductase 4 / 3-oxoacyl-[acyl-carrier protein] reductase beta subunit: CBR4.
(23) (3R)-3-Hydroxytetradecanoyl-[acyl-carrier protein] <=> trans-Tetradec-2-enoyl-[acp]. (3R)-3-Hydroxytetradecanoyl-[acyl-carrier protein] <=> trans-Tetradec-2-enoyl-[acp] + H2O (R04568, EC 2.3.1.85, 4.2.1.-). Catalysed by fatty acid synthase, animal type: FASN; 3-hydroxyacyl-thioester dehydratase, animal type: HTD2.
(24) trans-Tetradec-2-enoyl-[acp] <=> Tetradecanoyl-[acp]. Tetradecanoyl-[acp] + NADP+ <=> trans-Tetradec-2-enoyl-[acp] + NADPH + H+ (R04967, EC 2.3.1.85, 1.3.1.-). Catalysed by fatty acid synthase, animal type: FASN; mitochondrial enoyl-[acyl-carrier protein] reductase / trans-2-enoyl-CoA reductase: 140328939, MECR.
(25) Tetradecanoyl-[acp] + Malonyl-[acyl-carrier protein] <=> 3-Oxohexadecanoyl-[acp]. Tetradecanoyl-[acp] + Malonyl-[acyl-carrier protein] <=> 3-Oxohexadecanoyl-[acp] + CO2 + Acyl-carrier protein (R04968, EC 2.3.1.179, 2.3.1.85). Catalysed by fatty acid synthase, animal type: FASN; 3-oxoacyl-[acyl-carrier-protein] synthase II: OXSM.
(26) 3-Oxohexadecanoyl-[acp] <=> (3R)-3-Hydroxypalmitoyl-[acyl-carrier protein]. (3R)-3-Hydroxypalmitoyl-[acyl-carrier protein] + NADP+ <=> 3-Oxohexadecanoyl-[acp] + NADPH + H+ (R04543, EC 2.3.1.85, 1.1.1.-). Catalysed by fatty acid synthase, animal type: FASN; carbonyl reductase 4 / 3-oxoacyl-[acyl-carrier protein] reductase beta subunit: CBR4.
(27) (3R)-3-Hydroxypalmitoyl-[acyl-carrier protein] <=> trans-Hexadec-2-enoyl-[acp]. (3R)-3-Hydroxypalmitoyl-[acyl-carrier protein] <=> trans-Hexadec-2-enoyl-[acp] + H2O (R04544, EC 2.3.1.85, 4.2.1.-). Catalysed by fatty acid synthase, animal type: FASN; 3-hydroxyacyl-thioester dehydratase, animal type: HTD2.
(28) trans-Hexadec-2-enoyl-[acp] <=> Hexadecanoyl-[acp]. Hexadecanoyl-[acp] + NADP+ <=> trans-Hexadec-2-enoyl-[acp] + NADPH + H+ (R04970, EC 2.3.1.85, 1.3.1.-). Catalysed by fatty acid synthase, animal type: FASN; mitochondrial enoyl-[acyl-carrier protein] reductase / trans-2-enoyl-CoA reductase: 140328939, MECR.

beta-Oxidation (module M00087, complete in this genome):
(1) Palmitoyl-CoA <=> trans-Hexadec-2-enoyl-CoA. Palmitoyl-CoA + FAD <=> trans-Hexadec-2-enoyl-CoA + FADH2 (R01279, EC 1.3.3.6, 1.3.8.7, 1.3.8.8, 1.3.8.9). Catalysed by acyl-CoA oxidase: ACOX1 (140325397), ACOX3 (140327500); acyl-CoA dehydrogenase: ACADM (140336419); long-chain-acyl-CoA dehydrogenase: ACADL (140335710); very long chain acyl-CoA dehydrogenase: ACADVL (140322611).
(2) trans-Hexadec-2-enoyl-CoA <=> (S)-3-Hydroxyhexadecanoyl-CoA. (S)-3-Hydroxyhexadecanoyl-CoA <=> trans-Hexadec-2-enoyl-CoA + H2O (R04738, EC 4.2.1.17). Catalysed by enoyl-CoA hydratase: 140321159, ECHS1 (140339573); enoyl-CoA hydratase / 3-hydroxyacyl-CoA dehydrogenase / 3,2-trans-enoyl-CoA isomerase: EHHADH (140335737); enoyl-CoA hydratase / long-chain 3-hydroxyacyl-CoA dehydrogenase: HADHA (140328005).
(3) (S)-3-Hydroxyhexadecanoyl-CoA <=> 3-Oxopalmitoyl-CoA. (S)-3-Hydroxyhexadecanoyl-CoA + NAD+ <=> 3-Oxopalmitoyl-CoA + NADH + H+ (R04737, EC 1.1.1.211, 1.1.1.35). Catalysed by 3-hydroxyacyl-CoA dehydrogenase: HADH (140326784); enoyl-CoA hydratase / 3-hydroxyacyl-CoA dehydrogenase / 3,2-trans-enoyl-CoA isomerase: EHHADH; enoyl-CoA hydratase / long-chain 3-hydroxyacyl-CoA dehydrogenase: HADHA.
(4) 3-Oxopalmitoyl-CoA <=> Tetradecanoyl-CoA + Acetyl-CoA. Tetradecanoyl-CoA + Acetyl-CoA <=> CoA + 3-Oxopalmitoyl-CoA (R03991, EC 2.3.1.16). Catalysed by acetyl-CoA acyltransferase 2: ACAA2 (140334233); acetyl-CoA acyltransferase: HADHB (140328004); acetyl-CoA acyltransferase 1: ACAA1 (140331193).
(5) Tetradecanoyl-CoA <=> trans-Tetradec-2-enoyl-CoA. Tetradecanoyl-CoA + FAD <=> trans-Tetradec-2-enoyl-CoA + FADH2 (R03990, EC 1.3.3.6, 1.3.8.7, 1.3.8.8, 1.3.8.9). Catalysed by acyl-CoA oxidase: ACOX1, ACOX3; acyl-CoA dehydrogenase: ACADM; long-chain-acyl-CoA dehydrogenase: ACADL; very long chain acyl-CoA dehydrogenase: ACADVL.
(6) trans-Tetradec-2-enoyl-CoA <=> (S)-3-Hydroxytetradecanoyl-CoA. (S)-3-Hydroxytetradecanoyl-CoA <=> trans-Tetradec-2-enoyl-CoA + H2O (R04740, EC 4.2.1.17). Catalysed by enoyl-CoA hydratase: 140321159, ECHS1; enoyl-CoA hydratase / 3-hydroxyacyl-CoA dehydrogenase / 3,2-trans-enoyl-CoA isomerase: EHHADH; enoyl-CoA hydratase / long-chain 3-hydroxyacyl-CoA dehydrogenase: HADHA.
(7) (S)-3-Hydroxytetradecanoyl-CoA <=> 3-Oxotetradecanoyl-CoA. (S)-3-Hydroxytetradecanoyl-CoA + NAD+ <=> 3-Oxotetradecanoyl-CoA + NADH (R04739, EC 1.1.1.211, 1.1.1.35). Catalysed by 3-hydroxyacyl-CoA dehydrogenase: HADH; enoyl-CoA hydratase / 3-hydroxyacyl-CoA dehydrogenase / 3,2-trans-enoyl-CoA isomerase: EHHADH; enoyl-CoA hydratase / long-chain 3-hydroxyacyl-CoA dehydrogenase: HADHA.
(8) 3-Oxotetradecanoyl-CoA <=> Lauroyl-CoA + Acetyl-CoA. Lauroyl-CoA + Acetyl-CoA <=> CoA + 3-Oxotetradecanoyl-CoA (R03858, EC 2.3.1.16). Catalysed by acetyl-CoA acyltransferase 2: ACAA2; acetyl-CoA acyltransferase: HADHB; acetyl-CoA acyltransferase 1: ACAA1.
(9) Lauroyl-CoA <=> 2-trans-Dodecenoyl-CoA. Lauroyl-CoA + FAD <=> 2-trans-Dodecenoyl-CoA + FADH2 (R03857, EC 1.3.3.6, 1.3.8.7, 1.3.8.8). Catalysed by acyl-CoA oxidase: ACOX1, ACOX3; acyl-CoA dehydrogenase: ACADM; long-chain-acyl-CoA dehydrogenase: ACADL.
(10) 2-trans-Dodecenoyl-CoA <=> (S)-3-Hydroxydodecanoyl-CoA. (S)-3-Hydroxydodecanoyl-CoA <=> 2-trans-Dodecenoyl-CoA + H2O (R04170, EC 4.2.1.17). Catalysed by enoyl-CoA hydratase: 140321159, ECHS1; enoyl-CoA hydratase / 3-hydroxyacyl-CoA dehydrogenase / 3,2-trans-enoyl-CoA isomerase: EHHADH; enoyl-CoA hydratase / long-chain 3-hydroxyacyl-CoA dehydrogenase: HADHA.
(11) (S)-3-Hydroxydodecanoyl-CoA <=> 3-Oxododecanoyl-CoA. (S)-3-Hydroxydodecanoyl-CoA + NAD+ <=> 3-Oxododecanoyl-CoA + NADH + H+ (R04741, EC 1.1.1.211, 1.1.1.35). Catalysed by 3-hydroxyacyl-CoA dehydrogenase: HADH; enoyl-CoA hydratase / 3-hydroxyacyl-CoA dehydrogenase / 3,2-trans-enoyl-CoA isomerase: EHHADH; enoyl-CoA hydratase / long-chain 3-hydroxyacyl-CoA dehydrogenase: HADHA.
(12) 3-Oxododecanoyl-CoA <=> Decanoyl-CoA + Acetyl-CoA. Decanoyl-CoA + Acetyl-CoA <=> CoA + 3-Oxododecanoyl-CoA (R04742, EC 2.3.1.16). Catalysed by acetyl-CoA acyltransferase 2: ACAA2; acetyl-CoA acyltransferase: HADHB; acetyl-CoA acyltransferase 1: ACAA1.
(13) Decanoyl-CoA <=> trans-Dec-2-enoyl-CoA. Decanoyl-CoA + FAD <=> trans-Dec-2-enoyl-CoA + FADH2 (R04754, EC 1.3.3.6, 1.3.8.7, 1.3.8.8). Catalysed by acyl-CoA oxidase: ACOX1, ACOX3; acyl-CoA dehydrogenase: ACADM; long-chain-acyl-CoA dehydrogenase: ACADL.
(14) trans-Dec-2-enoyl-CoA <=> (S)-Hydroxydecanoyl-CoA. (S)-Hydroxydecanoyl-CoA <=> trans-Dec-2-enoyl-CoA + H2O (R04744, EC 4.2.1.17). Catalysed by enoyl-CoA hydratase: 140321159, ECHS1; enoyl-CoA hydratase / 3-hydroxyacyl-CoA dehydrogenase / 3,2-trans-enoyl-CoA isomerase: EHHADH; enoyl-CoA hydratase / long-chain 3-hydroxyacyl-CoA dehydrogenase: HADHA.
(15) (S)-Hydroxydecanoyl-CoA <=> 3-Oxodecanoyl-CoA. (S)-Hydroxydecanoyl-CoA + NAD+ <=> 3-Oxodecanoyl-CoA + NADH + H+ (R04743, EC 1.1.1.211, 1.1.1.35). Catalysed by 3-hydroxyacyl-CoA dehydrogenase: HADH; enoyl-CoA hydratase / 3-hydroxyacyl-CoA dehydrogenase / 3,2-trans-enoyl-CoA isomerase: EHHADH; enoyl-CoA hydratase / long-chain 3-hydroxyacyl-CoA dehydrogenase: HADHA.
(16) 3-Oxodecanoyl-CoA <=> Octanoyl-CoA + Acetyl-CoA. Octanoyl-CoA + Acetyl-CoA <=> CoA + 3-Oxodecanoyl-CoA (R03778, EC 2.3.1.16). Catalysed by acetyl-CoA acyltransferase 2: ACAA2; acetyl-CoA acyltransferase: HADHB; acetyl-CoA acyltransferase 1: ACAA1.
(17) Octanoyl-CoA <=> trans-Oct-2-enoyl-CoA. Octanoyl-CoA + FAD <=> trans-Oct-2-enoyl-CoA + FADH2 (R03777, EC 1.3.3.6, 1.3.8.7, 1.3.8.8). Catalysed by acyl-CoA oxidase: ACOX1, ACOX3; acyl-CoA dehydrogenase: ACADM; long-chain-acyl-CoA dehydrogenase: ACADL.
(18) trans-Oct-2-enoyl-CoA <=> (S)-3-Hydroxyoctanoyl-CoA. (S)-3-Hydroxyoctanoyl-CoA <=> trans-Oct-2-enoyl-CoA + H2O (R04746, EC 4.2.1.17). Catalysed by enoyl-CoA hydratase: 140321159, ECHS1; enoyl-CoA hydratase / 3-hydroxyacyl-CoA dehydrogenase / 3,2-trans-enoyl-CoA isomerase: EHHADH; enoyl-CoA hydratase / long-chain 3-hydroxyacyl-CoA dehydrogenase: HADHA.
(19) (S)-3-Hydroxyoctanoyl-CoA <=> 3-Oxooctanoyl-CoA. (S)-3-Hydroxyoctanoyl-CoA + NAD+ <=> 3-Oxooctanoyl-CoA + NADH + H+ (R04745, EC 1.1.1.211, 1.1.1.35). Catalysed by 3-hydroxyacyl-CoA dehydrogenase: HADH; enoyl-CoA hydratase / 3-hydroxyacyl-CoA dehydrogenase / 3,2-trans-enoyl-CoA isomerase: EHHADH; enoyl-CoA hydratase / long-chain 3-hydroxyacyl-CoA dehydrogenase: HADHA.
(20) 3-Oxooctanoyl-CoA <=> Hexanoyl-CoA + Acetyl-CoA. Hexanoyl-CoA + Acetyl-CoA <=> CoA + 3-Oxooctanoyl-CoA (R04747, EC 2.3.1.16). Catalysed by acetyl-CoA acyltransferase 2: ACAA2; acetyl-CoA acyltransferase: HADHB; acetyl-CoA acyltransferase 1: ACAA1.
(21) Hexanoyl-CoA <=> trans-Hex-2-enoyl-CoA. Hexanoyl-CoA + FAD <=> trans-Hex-2-enoyl-CoA + FADH2 (R04751, EC 1.3.3.6, 1.3.8.1, 1.3.8.5, 1.3.8.7, 1.3.8.8). Catalysed by acyl-CoA oxidase: ACOX1, ACOX3; butyryl-CoA dehydrogenase: ACADS (140333682); acyl-CoA dehydrogenase: ACADM; long-chain-acyl-CoA dehydrogenase: ACADL; short-chain 2-methylacyl-CoA dehydrogenase: ACADSB (140338837).
(22) trans-Hex-2-enoyl-CoA <=> (S)-Hydroxyhexanoyl-CoA. (S)-Hydroxyhexanoyl-CoA <=> trans-Hex-2-enoyl-CoA + H2O (R04749, EC 4.2.1.17). Catalysed by enoyl-CoA hydratase: 140321159, ECHS1; enoyl-CoA hydratase / 3-hydroxyacyl-CoA dehydrogenase / 3,2-trans-enoyl-CoA isomerase: EHHADH; enoyl-CoA hydratase / long-chain 3-hydroxyacyl-CoA dehydrogenase: HADHA.
(23) (S)-Hydroxyhexanoyl-CoA <=> 3-Oxohexanoyl-CoA. (S)-Hydroxyhexanoyl-CoA + NAD+ <=> 3-Oxohexanoyl-CoA + NADH + H+ (R04748, EC 1.1.1.211, 1.1.1.35). Catalysed by 3-hydroxyacyl-CoA dehydrogenase: HADH; enoyl-CoA hydratase / 3-hydroxyacyl-CoA dehydrogenase / 3,2-trans-enoyl-CoA isomerase: EHHADH; enoyl-CoA hydratase / long-chain 3-hydroxyacyl-CoA dehydrogenase: HADHA.
(24) 3-Oxohexanoyl-CoA <=> Butanoyl-CoA + Acetyl-CoA. Acetyl-CoA + Butanoyl-CoA <=> CoA + 3-Oxohexanoyl-CoA (R01177, EC 2.3.1.16, 2.3.1.9). Catalysed by acetyl-CoA C-acetyltransferase: ACAT1 (140326637), ACAT2 (140329182); acetyl-CoA acyltransferase 2: ACAA2; acetyl-CoA acyltransferase: HADHB; acetyl-CoA acyltransferase 1: ACAA1.
(25) Butanoyl-CoA <=> Crotonoyl-CoA. Butanoyl-CoA + FAD <=> FADH2 + Crotonoyl-CoA (R01175, EC 1.3.3.6, 1.3.8.1, 1.3.8.7). Catalysed by acyl-CoA oxidase: ACOX1, ACOX3; butyryl-CoA dehydrogenase: ACADS; acyl-CoA dehydrogenase: ACADM; short-chain 2-methylacyl-CoA dehydrogenase: ACADSB.
(26) Crotonoyl-CoA <=> (S)-3-Hydroxybutanoyl-CoA. (S)-3-Hydroxybutanoyl-CoA <=> Crotonoyl-CoA + H2O (R03026, EC 4.2.1.17). Catalysed by enoyl-CoA hydratase: 140321159, ECHS1; enoyl-CoA hydratase / 3-hydroxyacyl-CoA dehydrogenase / 3,2-trans-enoyl-CoA isomerase: EHHADH; enoyl-CoA hydratase / long-chain 3-hydroxyacyl-CoA dehydrogenase: HADHA.
(27) (S)-3-Hydroxybutanoyl-CoA <=> Acetoacetyl-CoA. (S)-3-Hydroxybutanoyl-CoA + NAD+ <=> Acetoacetyl-CoA + NADH + H+ (R01975, EC 1.1.1.35). Catalysed by 3-hydroxyacyl-CoA dehydrogenase: HADH; enoyl-CoA hydratase / 3-hydroxyacyl-CoA dehydrogenase / 3,2-trans-enoyl-CoA isomerase: EHHADH.
(28) Acetoacetyl-CoA <=> Acetyl-CoA. 2 Acetyl-CoA <=> CoA + Acetoacetyl-CoA (R00238, EC 2.3.1.16, 2.3.1.9). Catalysed by acetyl-CoA C-acetyltransferase: ACAT1, ACAT2; acetyl-CoA acyltransferase 2: ACAA2; acetyl-CoA acyltransferase: HADHB; acetyl-CoA acyltransferase 1: ACAA1.

Fatty acid elongation in mitochondria (module M00085, complete in this genome):
(1) Acyl-CoA + Acetyl-CoA => 3-Oxoacyl-CoA. Acyl-CoA + Acetyl-CoA <=> CoA + 3-Oxoacyl-CoA (R00391, EC 2.3.1.16). Catalysed by acetyl-CoA acyltransferase 2: ACAA2; acetyl-CoA acyltransferase: HADHB.
(2) 3-Oxoacyl-CoA => (3S)-3-Hydroxyacyl-CoA. (3S)-3-Hydroxyacyl-CoA + NAD+ <=> 3-Oxoacyl-CoA + NADH + H+ (R01778, EC 1.1.1.211, 1.1.1.35). Catalysed by 3-hydroxyacyl-CoA dehydrogenase: HADH; enoyl-CoA hydratase / long-chain 3-hydroxyacyl-CoA dehydrogenase: HADHA.
(3) (3S)-3-Hydroxyacyl-CoA => trans-2,3-Dehydroacyl-CoA. (3S)-3-Hydroxyacyl-CoA <=> trans-2,3-Dehydroacyl-CoA + H2O (R02685, EC 4.2.1.17). Catalysed by enoyl-CoA hydratase: 140321159, ECHS1; enoyl-CoA hydratase / long-chain 3-hydroxyacyl-CoA dehydrogenase: HADHA.
(4) trans-2,3-Dehydroacyl-CoA => Acyl-CoA. Acyl-CoA + NADP+ <=> trans-2,3-Dehydroacyl-CoA + NADPH + H+ (R07162, EC 1.3.1.38). Catalysed by mitochondrial enoyl-[acyl-carrier protein] reductase / trans-2-enoyl-CoA reductase: 140328939, MECR.
(5) From the substrate of step 1: Butanoyl-CoA + Acetyl-CoA <=> 3-Oxohexanoyl-CoA. Reaction R01177 (ACAT1, ACAT2, ACAA2, HADHB, ACAA1), as in step 24 of module M00087.
(6) 3-Oxohexanoyl-CoA <=> (S)-Hydroxyhexanoyl-CoA. Reaction R04748 (HADH, EHHADH, HADHA), as in step 23 of module M00087.
(7) (S)-Hydroxyhexanoyl-CoA <=> trans-Hex-2-enoyl-CoA. Reaction R04749 (140321159, ECHS1, EHHADH, HADHA), as in step 22 of module M00087.
(8) trans-Hex-2-enoyl-CoA <=> Hexanoyl-CoA. trans-Hex-2-enoyl-CoA + NADPH + H+ <=> Hexanoyl-CoA + NADP+ (R06985, EC 1.3.1.38). Catalysed by mitochondrial enoyl-[acyl-carrier protein] reductase / trans-2-enoyl-CoA reductase: 140328939, MECR.
(9) Hexanoyl-CoA + Acetyl-CoA <=> 3-Oxooctanoyl-CoA. Reaction R04747 (ACAA2, HADHB, ACAA1), as in step 20 of module M00087.
(10) 3-Oxooctanoyl-CoA <=> (S)-3-Hydroxyoctanoyl-CoA. Reaction R04745 (HADH, EHHADH, HADHA), as in step 19 of module M00087.
(11) (S)-3-Hydroxyoctanoyl-CoA <=> trans-Oct-2-enoyl-CoA. Reaction R04746 (140321159, ECHS1, EHHADH, HADHA), as in step 18 of module M00087.
(12) trans-Oct-2-enoyl-CoA <=> Octanoyl-CoA. Octanoyl-CoA + NADP+ <=> trans-Oct-2-enoyl-CoA + NADPH + H+ (R03776, EC 1.3.1.38). Catalysed by mitochondrial enoyl-[acyl-carrier protein] reductase / trans-2-enoyl-CoA reductase: 140328939, MECR.
(13) Octanoyl-CoA + Acetyl-CoA <=> 3-Oxodecanoyl-CoA. Reaction R03778 (ACAA2, HADHB, ACAA1), as in step 16 of module M00087.
(14) 3-Oxodecanoyl-CoA <=> (S)-Hydroxydecanoyl-CoA. Reaction R04743 (HADH, EHHADH, HADHA), as in step 15 of module M00087.
(15) (S)-Hydroxydecanoyl-CoA <=> trans-Dec-2-enoyl-CoA. Reaction R04744 (140321159, ECHS1, EHHADH, HADHA), as in step 14 of module M00087.
(16) trans-Dec-2-enoyl-CoA <=> Decanoyl-CoA. Decanoyl-CoA + NADP+ <=> trans-Dec-2-enoyl-CoA + NADPH + H+ (R04753, EC 1.3.1.38). Catalysed by mitochondrial enoyl-[acyl-carrier protein] reductase / trans-2-enoyl-CoA reductase: 140328939, MECR.
(17) Decanoyl-CoA + Acetyl-CoA <=> 3-Oxododecanoyl-CoA. Reaction R04742 (ACAA2, HADHB, ACAA1), as in step 12 of module M00087.
(18) 3-Oxododecanoyl-CoA <=> (S)-3-Hydroxydodecanoyl-CoA. Reaction R04741 (HADH, EHHADH, HADHA), as in step 11 of module M00087.
(19) (S)-3-Hydroxydodecanoyl-CoA <=> 2-trans-Dodecenoyl-CoA. Reaction R04170 (140321159, ECHS1, EHHADH, HADHA), as in step 10 of module M00087.
(20) 2-trans-Dodecenoyl-CoA <=> Lauroyl-CoA. Lauroyl-CoA + NADP+ <=> 2-trans-Dodecenoyl-CoA + NADPH + H+ (R03856, EC 1.3.1.38). Catalysed by mitochondrial enoyl-[acyl-carrier protein] reductase / trans-2-enoyl-CoA reductase: 140328939, MECR.
(21) Lauroyl-CoA + Acetyl-CoA <=> 3-Oxotetradecanoyl-CoA. Reaction R03858 (ACAA2, HADHB, ACAA1), as in step 8 of module M00087.
(22) 3-Oxotetradecanoyl-CoA <=> (S)-3-Hydroxytetradecanoyl-CoA. Reaction R04739 (HADH, EHHADH, HADHA), as in step 7 of module M00087.
(23) (S)-3-Hydroxytetradecanoyl-CoA <=> trans-Tetradec-2-enoyl-CoA. Reaction R04740 (140321159, ECHS1, EHHADH, HADHA), as in step 6 of module M00087.
(24) trans-Tetradec-2-enoyl-CoA <=> Tetradecanoyl-CoA. Tetradecanoyl-CoA + NADP+ <=> trans-Tetradec-2-enoyl-CoA + NADPH + H+ (R03989, EC 1.3.1.38). Catalysed by mitochondrial enoyl-[acyl-carrier protein] reductase / trans-2-enoyl-CoA reductase: 140328939, MECR.
(25) Tetradecanoyl-CoA + Acetyl-CoA <=> 3-Oxopalmitoyl-CoA. Reaction R03991 (ACAA2, HADHB, ACAA1), as in step 4 of module M00087.
(26) 3-Oxopalmitoyl-CoA <=> (S)-3-Hydroxyhexadecanoyl-CoA. Reaction R04737 (HADH, EHHADH, HADHA), as in step 3 of module M00087.
(27) (S)-3-Hydroxyhexadecanoyl-CoA <=> trans-Hexadec-2-enoyl-CoA. Reaction R04738 (140321159, ECHS1, EHHADH, HADHA), as in step 2 of module M00087.
(28) trans-Hexadec-2-enoyl-CoA <=> Palmitoyl-CoA. Palmitoyl-CoA + NADP+ <=> trans-Hexadec-2-enoyl-CoA + NADPH + H+ (R01278, EC 1.3.1.38). Catalysed by mitochondrial enoyl-[acyl-carrier protein] reductase / trans-2-enoyl-CoA reductase: 140328939, MECR.

Cholesterol biosynthesis, FPP => cholesterol (module M00101, complete in this genome):
(1) trans,trans-Farnesyl diphosphate <=> Presqualene diphosphate. 2 trans,trans-Farnesyl diphosphate <=> Diphosphate + Presqualene diphosphate (R00702, EC 2.5.1.21). Catalysed by farnesyl-diphosphate farnesyltransferase: 140329963.
(2) Presqualene diphosphate <=> Squalene. Presqualene diphosphate + NADPH + H+ <=> Diphosphate + Squalene + NADP+ (R02872, EC 2.5.1.21). Catalysed by farnesyl-diphosphate farnesyltransferase: 140329963.
(3) Squalene <=> (S)-2,3-Epoxysqualene. Squalene + Oxygen + [Reduced NADPH---hemoprotein reductase] <=> (S)-2,3-Epoxysqualene + [Oxidized NADPH---hemoprotein reductase] + H2O (R02874, EC 1.14.14.17). Catalysed by squalene monooxygenase: SQLE (140330504).
(4) (S)-2,3-Epoxysqualene <=> Lanosterol (R03199, EC 5.4.99.7). Catalysed by lanosterol synthase: LSS (140335659).
(5) Lanosterol <=> 4,4-Dimethyl-5alpha-cholesta-8,14,24-trien-3beta-ol. Lanosterol + 3 [Reduced NADPH---hemoprotein reductase] + 3 Oxygen <=> 4,4-Dimethyl-5alpha-cholesta-8,14,24-trien-3beta-ol + Formate + 3 [Oxidized NADPH---hemoprotein reductase] + 4 H2O (R05640, EC 1.14.14.154). Catalysed by sterol 14alpha-demethylase: CYP51A1 (140331645).
(6) 4,4-Dimethyl-5alpha-cholesta-8,14,24-trien-3beta-ol <=> 14-Demethyllanosterol. 14-Demethyllanosterol + NADP+ <=> 4,4-Dimethyl-5alpha-cholesta-8,14,24-trien-3beta-ol + NADPH + H+ (R05639, EC 1.3.1.70). Catalysed by Delta14-sterol reductase: TM7SF2 (140337637); Delta14-sterol reductase (lamin-B receptor): LBR (140329564).
(7) 14-Demethyllanosterol <=> 4alpha-Methylzymosterol-4-carboxylate. 14-Demethyllanosterol + 6 Ferrocytochrome b5 + 3 Oxygen + 6 H+ <=> 4alpha-Methylzymosterol-4-carboxylate + 6 Ferricytochrome b5 + 4 H2O (R07509, EC 1.14.18.9). Catalysed by methylsterol monooxygenase: MSMO1 (140326957).
(8) 4alpha-Methylzymosterol-4-carboxylate <=> 3-Keto-4-methylzymosterol. 4alpha-Methylzymosterol-4-carboxylate + NADP+ <=> 3-Keto-4-methylzymosterol + NADPH + H+ + CO2 (R07494, EC 1.1.1.170). Catalysed by sterol-4alpha-carboxylate 3-dehydrogenase (decarboxylating): NSDHL (140343360).
(9) 3-Keto-4-methylzymosterol <=> 4alpha-Methylzymosterol. 3-Keto-4-methylzymosterol + NADPH + H+ <=> 4alpha-Methylzymosterol + NADP+ (R07495, EC 1.1.1.270). Catalysed by 17beta-estradiol 17-dehydrogenase / 3beta-hydroxysteroid 3-dehydrogenase: HSD17B7 (140336789).
(10) 4alpha-Methylzymosterol <=> 4alpha-Carboxy-5alpha-cholesta-8,24-dien-3beta-ol. 4alpha-Methylzymosterol + 6 Ferrocytochrome b5 + 3 Oxygen + 6 H+ <=> 4alpha-Carboxy-5alpha-cholesta-8,24-dien-3beta-ol + 6 Ferricytochrome b5 + 4 H2O (R12403, EC 1.14.18.9). Catalysed by methylsterol monooxygenase: MSMO1.
(11) 4alpha-Carboxy-5alpha-cholesta-8,24-dien-3beta-ol <=> Zymosterone. 4alpha-Carboxy-5alpha-cholesta-8,24-dien-3beta-ol + NADP+ <=> Zymosterone + NADPH + H+ + CO2 (R12404, EC 1.1.1.170). Catalysed by sterol-4alpha-carboxylate 3-dehydrogenase (decarboxylating): NSDHL.
(12) Zymosterone <=> Zymosterol. Zymosterone + NADPH + H+ <=> Zymosterol + NADP+ (R12405, EC 1.1.1.270). Catalysed by 17beta-estradiol 17-dehydrogenase / 3beta-hydroxysteroid 3-dehydrogenase: HSD17B7.
(13) Zymosterol <=> 5alpha-Cholest-8-en-3beta-ol. Zymosterol + NADPH + H+ <=> 5alpha-Cholest-8-en-3beta-ol + NADP+ (R07498, EC 1.3.1.72). Catalysed by Delta24-sterol reductase: DHCR24 (140337179).
(14) 5alpha-Cholest-8-en-3beta-ol <=> Lathosterol. Lathosterol <=> 5alpha-Cholest-8-en-3beta-ol (R03353, EC 5.3.3.5). Catalysed by cholestenol Delta-isomerase: EBP (140344182).
(15) Lathosterol <=> 7-Dehydrocholesterol. Lathosterol + 2 Ferrocytochrome b5 + Oxygen + 2 H+ <=> 7-Dehydrocholesterol + 2 Ferricytochrome b5 + 2 H2O (R07215, EC 1.14.19.20). Catalysed by Delta7-sterol 5-desaturase: 140321250, SC5D (140340791).
(16) 7-Dehydrocholesterol <=> Cholesterol. Cholesterol + NAD+ <=> 7-Dehydrocholesterol + NADH + H+ (R01451, EC 1.3.1.21). Catalysed by 7-dehydrocholesterol reductase: DHCR7 (140338199). Alternatively: Cholesterol + NADP+ <=> 7-Dehydrocholesterol + NADPH + H+ (R01456, EC 1.3.1.21). Catalysed by 7-dehydrocholesterol reductase: DHCR7.

N-glycan precursor biosynthesis (module M00055, complete in this genome):
(1) Dolichyl phosphate <=> N-Acetyl-D-glucosaminyldiphosphodolichol. Reaction R05969.
(2) N-Acetyl-D-glucosaminyldiphosphodolichol <=> N,N'-Chitobiosyldiphosphodolichol. UDP-N-acetyl-D-glucosamine + N-Acetyl-D-glucosaminyldiphosphodolichol <=> UDP + N,N'-Chitobiosyldiphosphodolichol (R05970, EC 2.4.1.141). Catalysed by beta-1,4-N-acetylglucosaminyltransferase: ALG13 (140344391); beta-1,4-N-acetylglucosaminyltransferase: ALG14 (140336610).
(3) N,N'-Chitobiosyldiphosphodolichol <=> (GlcNAc)2 (Man)1 (PP-Dol)1. GDP-D-mannose + N,N'-Chitobiosyldiphosphodolichol <=> GDP + G00003 (R05972, EC 2.4.1.142). Catalysed by beta-1,4-mannosyltransferase: ALG1 (140336111).
(4) (GlcNAc)2 (Man)1 (PP-Dol)1 <=> (GlcNAc)2 (Man)2 (PP-Dol)1. GDP-D-mannose + G00003 <=> GDP + G00004 (R05973, EC 2.4.1.132). Catalysed by alpha-1,3/alpha-1,6-mannosyltransferase: ALG2 (140331225).
(5) (GlcNAc)2 (Man)2 (PP-Dol)1 <=> (GlcNAc)2 (Man)3 (PP-Dol)1. GDP-D-mannose + G00004 <=> GDP + G00005 (R06238, EC 2.4.1.257). Catalysed by alpha-1,3/alpha-1,6-mannosyltransferase: ALG2.
(6) (GlcNAc)2 (Man)3 (PP-Dol)1 <=> (GlcNAc)2 (Man)4 (PP-Dol)1. G00005 + GDP-D-mannose <=> G10526 + GDP (R06127, EC 2.4.1.131). Catalysed by alpha-1,2-mannosyltransferase: ALG11 (140325608).
(7) (GlcNAc)2 (Man)4 (PP-Dol)1 <=> (GlcNAc)2 (Man)5 (PP-Dol)1. G10526 + GDP-D-mannose <=> G00006 + GDP (R06128, EC 2.4.1.131). Catalysed by alpha-1,2-mannosyltransferase: ALG11.
(8) (GlcNAc)2 (Man)5 (PP-Dol)1 <=> (GlcNAc)2 (Man)6 (PP-Dol)1. Dolichyl phosphate D-mannose + G00006 <=> Dolichyl phosphate + G10595 (R06258, EC 2.4.1.258). Catalysed by alpha-1,3-mannosyltransferase: ALG3 (140328621).
(9) (GlcNAc)2 (Man)6 (PP-Dol)1 <=> (GlcNAc)2 (Man)7 (PP-Dol)1. Dolichyl phosphate D-mannose + G10595 <=> Dolichyl phosphate + G10596 (R06259, EC 2.4.1.259). Catalysed by alpha-1,2-mannosyltransferase: ALG9 (140340364).
(10) (GlcNAc)2 (Man)7 (PP-Dol)1 <=> (GlcNAc)2 (Man)8 (PP-Dol)1. Dolichyl phosphate D-mannose + G10596 <=> Dolichyl phosphate + G10597 (R06260, EC 2.4.1.260). Catalysed by alpha-1,6-mannosyltransferase: ALG12 (140324065).
(11) (GlcNAc)2 (Man)8 (PP-Dol)1 <=> (GlcNAc)2 (Man)9 (PP-Dol)1. Dolichyl phosphate D-mannose + G10597 <=> Dolichyl phosphate + G00007 (R06261, EC 2.4.1.261). Catalysed by alpha-1,2-mannosyltransferase: ALG9.
(12) From the substrate of step 1: Dolichyl phosphate <=> Dolichyl beta-D-glucosyl phosphate. UDP-glucose + Dolichyl phosphate <=> UDP + Dolichyl beta-D-glucosyl phosphate (R01005, EC 2.4.1.117). Catalysed by dolichyl-phosphate beta-glucosyltransferase: ALG5 (140325905).
(13) Dolichyl beta-D-glucosyl phosphate + (GlcNAc)2 (Man)9 (PP-Dol)1 <=> (Glc)1 (GlcNAc)2 (Man)9 (PP-Dol)1. Dolichyl D-glucosyl phosphate + G00007 <=> Dolichyl phosphate + G10598 (R06262, EC 2.4.1.267). Catalysed by alpha-1,3-glucosyltransferase: ALG6 (140337146).
(14) (Glc)1 (GlcNAc)2 (Man)9 (PP-Dol)1 <=> (Glc)2 (GlcNAc)2 (Man)9 (PP-Dol)1. Dolichyl D-glucosyl phosphate + G10598 <=> Dolichyl phosphate + G10599 (R06263, EC 2.4.1.265). Catalysed by alpha-1,3-glucosyltransferase: ALG8 (140323945).
(15) (Glc)2 (GlcNAc)2 (Man)9 (PP-Dol)1 <=> (Glc)3 (GlcNAc)2 (Man)9 (PP-Dol)1. Dolichyl D-glucosyl phosphate + G10599 <=> Dolichyl phosphate + G00008 (R06264, EC 2.4.1.256). Catalysed by alpha-1,2-glucosyltransferase: ALG10 (140324073).

Citrate cycle (TCA cycle, Krebs cycle) (module M00009, complete in this genome):
(1) Acetyl-CoA + Oxaloacetate <=> Citrate. Citrate + CoA <=> Acetyl-CoA + H2O + Oxaloacetate (R00351, EC 2.3.3.1). Catalysed by citrate synthase: CS (140328989).
